Pathway: Metabolic pathways - Solanum dulcamara (climbing nightshade) (part 3 of 13)
KEGG pathway sdul01100
Organism: Solanum dulcamara (climbing nightshade) (Eukaryotes > Plants > Eudicots > Nightshade family)
Genes are placed on KEGG's reference pathway by orthology. The organism may not use every step.

## De novo purine biosynthesis, PRPP + glutamine => IMP (module M00048, complete in this genome)
8. 1-(5-Phospho-D-ribosyl)-5-amino-4-imidazolecarboxylate <=> 1-(5'-Phosphoribosyl)-5-amino-4-(N-succinocarboxamide)-imidazole. ATP + 1-(5-Phospho-D-ribosyl)-5-amino-4-imidazolecarboxylate + L-Aspartate <=> ADP + Orthophosphate + 1-(5'-Phosphoribosyl)-5-amino-4-(N-succinocarboxamide)-imidazole (R04591, EC 6.3.2.6). Catalysed by phosphoribosylaminoimidazole-succinocarboxamide synthase: 129886855.
9. 1-(5'-Phosphoribosyl)-5-amino-4-(N-succinocarboxamide)-imidazole <=> 1-(5'-Phosphoribosyl)-5-amino-4-imidazolecarboxamide. 1-(5'-Phosphoribosyl)-5-amino-4-(N-succinocarboxamide)-imidazole <=> Fumarate + 1-(5'-Phosphoribosyl)-5-amino-4-imidazolecarboxamide (R04559, EC 4.3.2.2). Catalysed by adenylosuccinate lyase: 129891620.
10. 1-(5'-Phosphoribosyl)-5-amino-4-imidazolecarboxamide <=> 1-(5'-Phosphoribosyl)-5-formamido-4-imidazolecarboxamide. 10-Formyltetrahydrofolate + 1-(5'-Phosphoribosyl)-5-amino-4-imidazolecarboxamide <=> Tetrahydrofolate + 1-(5'-Phosphoribosyl)-5-formamido-4-imidazolecarboxamide (R04560, EC 2.1.2.3). Catalysed by phosphoribosylaminoimidazolecarboxamide formyltransferase / IMP cyclohydrolase: 129889543, 129889544.
11. 1-(5'-Phosphoribosyl)-5-formamido-4-imidazolecarboxamide <=> IMP. IMP + H2O <=> 1-(5'-Phosphoribosyl)-5-formamido-4-imidazolecarboxamide (R01127, EC 3.5.4.10). Catalysed by phosphoribosylaminoimidazolecarboxamide formyltransferase / IMP cyclohydrolase: 129889543, 129889544.

## Methionine salvage pathway (module M00034, complete in this genome)
1. L-Methionine <=> S-Adenosyl-L-methionine. Orthophosphate + Diphosphate + S-Adenosyl-L-methionine <=> ATP + L-Methionine + H2O (R00177, EC 2.5.1.6). Catalysed by S-adenosylmethionine synthetase: 129876251, 129882037, 129883450, 129886049.
2. S-Adenosyl-L-methionine <=> S-Adenosylmethioninamine. S-Adenosyl-L-methionine + H+ <=> S-Adenosylmethioninamine + CO2 (R00178, EC 4.1.1.50). Catalysed by S-adenosylmethionine decarboxylase: 129872826, 129880023, 129884928, 129887590, 129900667.
3. S-Adenosylmethioninamine <=> 5'-Methylthioadenosine. S-Adenosylmethioninamine + Putrescine <=> 5'-Methylthioadenosine + Spermidine (R01920, EC 2.5.1.16). Catalysed by spermidine synthase: 129880322, 129894428, 129899719.
4. 5'-Methylthioadenosine <=> 5-Methylthio-D-ribose. 5'-Methylthioadenosine + H2O <=> Adenine + 5-Methylthio-D-ribose (R01401, EC 3.2.2.16). Catalysed by 5'-methylthioadenosine nucleosidase: 129885358.
5. 5-Methylthio-D-ribose <=> S-Methyl-5-thio-D-ribose 1-phosphate. ATP + 5-Methylthio-D-ribose <=> ADP + S-Methyl-5-thio-D-ribose 1-phosphate (R04143, EC 2.7.1.100). Catalysed by 5-methylthioribose kinase: 129885601.
6. S-Methyl-5-thio-D-ribose 1-phosphate <=> S-Methyl-5-thio-D-ribulose 1-phosphate (R04420, EC 5.3.1.23). Catalysed by methylthioribose-1-phosphate isomerase: 129889063.
7. S-Methyl-5-thio-D-ribulose 1-phosphate <=> 2,3-Diketo-5-methylthiopentyl-1-phosphate. S-Methyl-5-thio-D-ribulose 1-phosphate <=> 2,3-Diketo-5-methylthiopentyl-1-phosphate + H2O (R07392, EC 4.2.1.109). Catalysed by methylthioribulose 1-phosphate dehydratase / enolase-phosphatase E1: 129877549, 129892532.
8. 2,3-Diketo-5-methylthiopentyl-1-phosphate <=> 2-Hydroxy-3-keto-5-methylthiopentenyl-1-phosphate. Reaction R07393. No gene is listed for this step.
9. 2-Hydroxy-3-keto-5-methylthiopentenyl-1-phosphate <=> 1,2-Dihydroxy-5-(methylthio)pent-1-en-3-one. Reaction R07394. No gene is listed for this step.
* Alternative to steps 8-9: 2,3-Diketo-5-methylthiopentyl-1-phosphate <=> 1,2-Dihydroxy-5-(methylthio)pent-1-en-3-one. 2,3-Diketo-5-methylthiopentyl-1-phosphate + H2O <=> 1,2-Dihydroxy-5-(methylthio)pent-1-en-3-one + Orthophosphate (R07395, EC 3.1.3.77). Catalysed by methylthioribulose 1-phosphate dehydratase / enolase-phosphatase E1: 129877549, 129892532.
10. 1,2-Dihydroxy-5-(methylthio)pent-1-en-3-one <=> 4-Methylthio-2-oxobutanoic acid. 1,2-Dihydroxy-5-(methylthio)pent-1-en-3-one + Oxygen <=> 4-Methylthio-2-oxobutanoic acid + Formate (R07364, EC 1.13.11.54). Catalysed by 1,2-dihydroxy-3-keto-5-methylthiopentene dioxygenase: 129883039, 129883041, 129883699.
11. 4-Methylthio-2-oxobutanoic acid => L-Methionine. 4-Methylthio-2-oxobutanoic acid + L-Glutamate <=> L-Methionine + 2-Oxoglutarate (R07396, EC 2.6.1.5). Catalysed by tyrosine aminotransferase: 129876270, 129877595, 129882273, 129889761, 129892011, 129892349. Alternatively: L-Glutamine + 4-Methylthio-2-oxobutanoic acid <=> 2-Oxoglutaramate + L-Methionine (R12507, EC 2.6.1.117). Catalysed by L-glutamine---4-(methylsulfanyl)-2-oxobutanoate aminotransferase: 129902514.

## Heme biosynthesis, plants and bacteria, glutamate => heme (module M00121, complete in this genome)
1. L-Glutamate <=> L-Glutamyl-tRNA(Glu). tRNA(Glu) + L-Glutamate + ATP <=> L-Glutamyl-tRNA(Glu) + Diphosphate + AMP (R05578, EC 6.1.1.17). Catalysed by glutamyl-tRNA synthetase: 129883055, 129885238, 129886006.
2. L-Glutamyl-tRNA(Glu) <=> (S)-4-Amino-5-oxopentanoate. L-Glutamyl-tRNA(Glu) + NADPH + H+ <=> (S)-4-Amino-5-oxopentanoate + tRNA(Glu) + NADP+ (R04109, EC 1.2.1.70). Catalysed by glutamyl-tRNA reductase: 129884812, 129885684, 129902489.
3. (S)-4-Amino-5-oxopentanoate <=> 5-Aminolevulinate. 5-Aminolevulinate <=> (S)-4-Amino-5-oxopentanoate (R02272, EC 5.4.3.8). Catalysed by glutamate-1-semialdehyde 2,1-aminomutase: 129870274.
4. 5-Aminolevulinate <=> Porphobilinogen. 2 5-Aminolevulinate <=> Porphobilinogen + 2 H2O (R00036, EC 4.2.1.24). Catalysed by porphobilinogen synthase: 129889467.
5. Porphobilinogen <=> Hydroxymethylbilane. 4 Porphobilinogen + H2O <=> Hydroxymethylbilane + 4 Ammonia (R00084, EC 2.5.1.61). Catalysed by hydroxymethylbilane synthase: 129891668.
6. Hydroxymethylbilane <=> Uroporphyrinogen III. Hydroxymethylbilane <=> Uroporphyrinogen III + H2O (R03165, EC 4.2.1.75). Catalysed by uroporphyrinogen-III synthase: 129904730.
7. Uroporphyrinogen III <=> Coproporphyrinogen III. Uroporphyrinogen III <=> Coproporphyrinogen III + 4 CO2 (R03197, EC 4.1.1.37). Catalysed by uroporphyrinogen decarboxylase: 129876132, 129899172.
8. Coproporphyrinogen III <=> Protoporphyrinogen IX. Coproporphyrinogen III + Oxygen <=> Protoporphyrinogen IX + 2 CO2 + 2 H2O (R03220, EC 1.3.3.3). Catalysed by coproporphyrinogen III oxidase: 129876117.
9. Protoporphyrinogen IX <=> Protoporphyrin. Protoporphyrinogen IX + 3 Oxygen <=> Protoporphyrin + 3 Hydrogen peroxide (R03222, EC 1.3.3.4). Catalysed by protoporphyrinogen/coproporphyrinogen III oxidase: 129887067, 129893942.
10. Protoporphyrin <=> Heme. Protoporphyrin + Fe2+ <=> Heme + 2 H+ (R00310, EC 4.98.1.1). Catalysed by protoporphyrin/coproporphyrin ferrochelatase: 129880498, 129889254.

## Phylloquinone biosynthesis, chorismate (+ phytyl-PP) => phylloquinol (module M00932, complete in this genome)
1. Chorismate <=> Isochorismate (R01717, EC 5.4.4.2). Catalysed by menaquinone-specific isochorismate synthase: 129900270; isochorismate synthase / 2-succinyl-5-enolpyruvyl-6-hydroxy-3-cyclohexene-1-carboxylate synthase / 2-succinyl-6-hydroxy-2,4-cyclohexadiene-1-carboxylate synthase / o-succinylbenzoate synthase: 129870594.
2. Isochorismate <=> 2-Succinyl-5-enolpyruvyl-6-hydroxy-3-cyclohexene-1-carboxylate. Isochorismate + 2-Oxoglutarate <=> 2-Succinyl-5-enolpyruvyl-6-hydroxy-3-cyclohexene-1-carboxylate + CO2 (R08165, EC 2.2.1.9). Catalysed by isochorismate synthase / 2-succinyl-5-enolpyruvyl-6-hydroxy-3-cyclohexene-1-carboxylate synthase / 2-succinyl-6-hydroxy-2,4-cyclohexadiene-1-carboxylate synthase / o-succinylbenzoate synthase: 129870594.
3. 2-Succinyl-5-enolpyruvyl-6-hydroxy-3-cyclohexene-1-carboxylate <=> (1R,6R)-6-Hydroxy-2-succinylcyclohexa-2,4-diene-1-carboxylate. 2-Succinyl-5-enolpyruvyl-6-hydroxy-3-cyclohexene-1-carboxylate <=> (1R,6R)-6-Hydroxy-2-succinylcyclohexa-2,4-diene-1-carboxylate + Pyruvate (R08166, EC 4.2.99.20). Catalysed by isochorismate synthase / 2-succinyl-5-enolpyruvyl-6-hydroxy-3-cyclohexene-1-carboxylate synthase / 2-succinyl-6-hydroxy-2,4-cyclohexadiene-1-carboxylate synthase / o-succinylbenzoate synthase: 129870594.
4. (1R,6R)-6-Hydroxy-2-succinylcyclohexa-2,4-diene-1-carboxylate <=> 2-Succinylbenzoate. 2-Succinylbenzoate + H2O <=> (1R,6R)-6-Hydroxy-2-succinylcyclohexa-2,4-diene-1-carboxylate (R04031, EC 4.2.1.113). Catalysed by isochorismate synthase / 2-succinyl-5-enolpyruvyl-6-hydroxy-3-cyclohexene-1-carboxylate synthase / 2-succinyl-6-hydroxy-2,4-cyclohexadiene-1-carboxylate synthase / o-succinylbenzoate synthase: 129870594.
5. 2-Succinylbenzoate <=> 2-Succinylbenzoyl-CoA. ATP + 2-Succinylbenzoate + CoA <=> AMP + Diphosphate + 2-Succinylbenzoyl-CoA (R04030, EC 6.2.1.26). Catalysed by o-succinylbenzoate---CoA ligase: 129873822.
6. 2-Succinylbenzoyl-CoA <=> 1,4-Dihydroxy-2-naphthoyl-CoA. 2-Succinylbenzoyl-CoA <=> 1,4-Dihydroxy-2-naphthoyl-CoA + H2O (R07263, EC 4.1.3.36). Catalysed by naphthoate synthase: 129880351.
7. 1,4-Dihydroxy-2-naphthoyl-CoA <=> 1,4-Dihydroxy-2-naphthoate. 1,4-Dihydroxy-2-naphthoyl-CoA + H2O <=> 1,4-Dihydroxy-2-naphthoate + CoA (R07262, EC 3.1.2.28). Catalysed by 1,4-dihydroxy-2-naphthoyl-CoA hydrolase: 129873186.
8. 1,4-Dihydroxy-2-naphthoate <=> 2-Carboxy-1,4-naphthoquinone. Reaction R12254. No gene is listed for this step.
9. 2-Carboxy-1,4-naphthoquinone + Phytyl diphosphate <=> 2-Phytyl-1,4-naphthoquinone. Phytyl diphosphate + 2-Carboxy-1,4-naphthoquinone <=> 2-Phytyl-1,4-naphthoquinone + Diphosphate + CO2 (R12255, EC 2.5.1.130). Catalysed by 2-carboxy-1,4-naphthoquinone phytyltransferase: 129885745.
10. 2-Phytyl-1,4-naphthoquinone <=> Demethylphylloquinol. 2-Phytyl-1,4-naphthoquinone + NADPH + H+ <=> Demethylphylloquinol + NADP+ (R11061, EC 1.6.5.12). Catalysed by demethylphylloquinone reductase: 129894231.
11. Demethylphylloquinol <=> Phylloquinol. Demethylphylloquinol + S-Adenosyl-L-methionine <=> Phylloquinol + S-Adenosyl-L-homocysteine (R04994, EC 2.1.1.329). Catalysed by demethylphylloquinol methyltransferase: 129871344.

## Riboflavin biosynthesis, plants and bacteria, GTP => riboflavin/FMN/FAD (module M00125, complete in this genome)
1. GTP <=> 2,5-Diamino-6-(5-phospho-D-ribosylamino)pyrimidin-4(3H)-one. GTP + 4 H2O <=> Formate + 2,5-Diamino-6-(5-phospho-D-ribosylamino)pyrimidin-4(3H)-one + 2 Orthophosphate (R00425, EC 3.5.4.25). Catalysed by 3,4-dihydroxy 2-butanone 4-phosphate synthase / GTP cyclohydrolase II: 129885738, 129898217, 129903374.
2. 2,5-Diamino-6-(5-phospho-D-ribosylamino)pyrimidin-4(3H)-one <=> 5-Amino-6-(5'-phosphoribosylamino)uracil. 2,5-Diamino-6-(5-phospho-D-ribosylamino)pyrimidin-4(3H)-one + H2O <=> 5-Amino-6-(5'-phosphoribosylamino)uracil + Ammonia (R03459, EC 3.5.4.26). Catalysed by diaminohydroxyphosphoribosylaminopyrimidine deaminase / 5-amino-6-(5-phosphoribosylamino)uracil reductase: 129886576, 129886592, 129902889.
3. 5-Amino-6-(5'-phosphoribosylamino)uracil <=> 5-Amino-6-(5'-phospho-D-ribitylamino)uracil. 5-Amino-6-(5'-phospho-D-ribitylamino)uracil + NADP+ <=> 5-Amino-6-(5'-phosphoribosylamino)uracil + NADPH + H+ (R03458, EC 1.1.1.193). Catalysed by diaminohydroxyphosphoribosylaminopyrimidine deaminase / 5-amino-6-(5-phosphoribosylamino)uracil reductase: 129886576, 129886592, 129902889.
4. 5-Amino-6-(5'-phospho-D-ribitylamino)uracil <=> 5-Amino-6-(1-D-ribitylamino)uracil. 5-Amino-6-(5'-phospho-D-ribitylamino)uracil + H2O <=> 5-Amino-6-(1-D-ribitylamino)uracil + Orthophosphate (R07280, EC 3.1.3.104). Catalysed by FMN hydrolase / 5-amino-6-(5-phospho-D-ribitylamino)uracil phosphatase: 129881122; 5-amino-6-(5-phospho-D-ribitylamino)uracil phosphatase: 129890050.
5. New starting compound: D-Ribulose 5-phosphate <=> L-3,4-Dihydroxybutan-2-one 4-phosphate. D-Ribulose 5-phosphate <=> L-3,4-Dihydroxybutan-2-one 4-phosphate + Formate (R07281, EC 4.1.99.12). Catalysed by 3,4-dihydroxy 2-butanone 4-phosphate synthase / GTP cyclohydrolase II: 129885738, 129898217, 129903374.
6. 5-Amino-6-(1-D-ribitylamino)uracil + L-3,4-Dihydroxybutan-2-one 4-phosphate <=> 6,7-Dimethyl-8-(D-ribityl)lumazine. 5-Amino-6-(1-D-ribitylamino)uracil + L-3,4-Dihydroxybutan-2-one 4-phosphate <=> 6,7-Dimethyl-8-(D-ribityl)lumazine + 2 H2O + Orthophosphate (R04457, EC 2.5.1.78). Catalysed by 6,7-dimethyl-8-ribityllumazine synthase: 129882618, 129889001.
7. 6,7-Dimethyl-8-(D-ribityl)lumazine <=> Riboflavin. 2 6,7-Dimethyl-8-(D-ribityl)lumazine <=> Riboflavin + 5-Amino-6-(1-D-ribitylamino)uracil (R00066, EC 2.5.1.9). Catalysed by riboflavin synthase: 129891796, 129891914.
8. Riboflavin <=> FMN. ATP + Riboflavin <=> ADP + FMN (R00549, EC 2.7.1.26). Catalysed by riboflavin kinase / FMN hydrolase: 129872248, 129892264.
9. FMN <=> FAD. ATP + FMN <=> Diphosphate + FAD (R00161, EC 2.7.7.2). Catalysed by FAD synthetase: 129870151, 129871600, 129904940, 129904963.

## Leucine degradation, leucine => acetoacetate + acetyl-CoA (module M00036, complete in this genome)
1. L-Leucine <=> 4-Methyl-2-oxopentanoate. L-Leucine + 2-Oxoglutarate <=> 4-Methyl-2-oxopentanoate + L-Glutamate (R01090, EC 2.6.1.42). Catalysed by branched-chain amino acid aminotransferase: 129873639, 129889826, 129889834, 129891121, 129904621, 129904622.
2. 4-Methyl-2-oxopentanoate + Enzyme N6-(lipoyl)lysine => [Dihydrolipoyllysine-residue (2-methylpropanoyl)transferase] S-(3-methylbutanoyl)dihydrolipoyllysine. 4-Methyl-2-oxopentanoate + Thiamin diphosphate <=> 3-Methyl-1-hydroxybutyl-ThPP + CO2 (R07601, EC 1.2.4.4). Catalysed by 2-oxoisovalerate dehydrogenase E1 component subunit alpha: 129881179, 129900251, 129901691, 129903384; 2-oxoisovalerate dehydrogenase E1 component subunit beta: 129887457. Then: 3-Methyl-1-hydroxybutyl-ThPP + Enzyme N6-(lipoyl)lysine <=> [Dihydrolipoyllysine-residue (2-methylpropanoyl)transferase] S-(3-methylbutanoyl)dihydrolipoyllysine + Thiamin diphosphate (R07602, EC 1.2.4.4). Catalysed by 2-oxoisovalerate dehydrogenase E1 component subunit alpha: 129881179, 129900251, 129901691, 129903384; 2-oxoisovalerate dehydrogenase E1 component subunit beta: 129887457.
3. [Dihydrolipoyllysine-residue (2-methylpropanoyl)transferase] S-(3-methylbutanoyl)dihydrolipoyllysine <=> 3-Methylbutanoyl-CoA + Enzyme N6-(dihydrolipoyl)lysine. 3-Methylbutanoyl-CoA + Enzyme N6-(dihydrolipoyl)lysine <=> CoA + [Dihydrolipoyllysine-residue (2-methylpropanoyl)transferase] S-(3-methylbutanoyl)dihydrolipoyllysine (R04097, EC 2.3.1.168). Catalysed by 2-oxoisovalerate dehydrogenase E2 component (dihydrolipoyl transacylase): 129887308.
4. Enzyme N6-(dihydrolipoyl)lysine <=> Enzyme N6-(lipoyl)lysine. Enzyme N6-(dihydrolipoyl)lysine + NAD+ <=> Enzyme N6-(lipoyl)lysine + NADH + H+ (R07618, EC 1.8.1.4). Catalysed by dihydrolipoyl dehydrogenase: 129880918, 129880934, 129883518, 129886097.
5. From the product of step 3: 3-Methylbutanoyl-CoA <=> 3-Methylcrotonyl-CoA. 3-Methylbutanoyl-CoA + FAD <=> 3-Methylcrotonyl-CoA + FADH2 (R04095, EC 1.3.8.4, 1.3.8.7). Catalysed by acyl-CoA dehydrogenase: 129881006, 129887314; isovaleryl-CoA dehydrogenase: 129901607, 129903154.
6. 3-Methylcrotonyl-CoA <=> 3-Methylglutaconyl-CoA. ATP + 3-Methylcrotonyl-CoA + HCO3- <=> ADP + Orthophosphate + 3-Methylglutaconyl-CoA (R04138, EC 6.4.1.4). Catalysed by 3-methylcrotonyl-CoA carboxylase alpha subunit: 129882806; 3-methylcrotonyl-CoA carboxylase beta subunit: 129885561.
7. 3-Methylglutaconyl-CoA <=> (S)-3-Hydroxy-3-methylglutaryl-CoA. (S)-3-Hydroxy-3-methylglutaryl-CoA <=> 3-Methylglutaconyl-CoA + H2O (R02085, EC 4.2.1.18). Catalysed by methylglutaconyl-CoA hydratase: 129889806.
8. (S)-3-Hydroxy-3-methylglutaryl-CoA <=> Acetoacetate. (S)-3-Hydroxy-3-methylglutaryl-CoA <=> Acetyl-CoA + Acetoacetate (R01360, EC 4.1.3.4). Catalysed by hydroxymethylglutaryl-CoA lyase: 129887174, 129902652.

## C5 isoprenoid biosynthesis, non-mevalonate pathway (module M00096, complete in this genome)
1. D-Glyceraldehyde 3-phosphate + Pyruvate <=> 1-Deoxy-D-xylulose 5-phosphate. Pyruvate + D-Glyceraldehyde 3-phosphate <=> 1-Deoxy-D-xylulose 5-phosphate + CO2 (R05636, EC 2.2.1.7). Catalysed by 1-deoxy-D-xylulose-5-phosphate synthase: 129887234, 129889330, 129897566.
2. 1-Deoxy-D-xylulose 5-phosphate <=> 2-C-Methyl-D-erythritol 4-phosphate. 2-C-Methyl-D-erythritol 4-phosphate + NADP+ <=> 1-Deoxy-D-xylulose 5-phosphate + NADPH + H+ (R05688, EC 1.1.1.267). Catalysed by 1-deoxy-D-xylulose-5-phosphate reductoisomerase: 129894547.
3. 2-C-Methyl-D-erythritol 4-phosphate <=> 4-(Cytidine 5'-diphospho)-2-C-methyl-D-erythritol. 2-C-Methyl-D-erythritol 4-phosphate + CTP <=> 4-(Cytidine 5'-diphospho)-2-C-methyl-D-erythritol + Diphosphate (R05633, EC 2.7.7.60). Catalysed by 2-C-methyl-D-erythritol 4-phosphate cytidylyltransferase: 129885975.
4. 4-(Cytidine 5'-diphospho)-2-C-methyl-D-erythritol <=> 2-Phospho-4-(cytidine 5'-diphospho)-2-C-methyl-D-erythritol. 4-(Cytidine 5'-diphospho)-2-C-methyl-D-erythritol + ATP <=> 2-Phospho-4-(cytidine 5'-diphospho)-2-C-methyl-D-erythritol + ADP (R05634, EC 2.7.1.148). Catalysed by 4-diphosphocytidyl-2-C-methyl-D-erythritol kinase: 129887646.
5. 2-Phospho-4-(cytidine 5'-diphospho)-2-C-methyl-D-erythritol <=> 2-C-Methyl-D-erythritol 2,4-cyclodiphosphate. 2-Phospho-4-(cytidine 5'-diphospho)-2-C-methyl-D-erythritol <=> 2-C-Methyl-D-erythritol 2,4-cyclodiphosphate + CMP (R05637, EC 4.6.1.12). Catalysed by 2-C-methyl-D-erythritol 2,4-cyclodiphosphate synthase: 129890099.
6. 2-C-Methyl-D-erythritol 2,4-cyclodiphosphate <=> 1-Hydroxy-2-methyl-2-butenyl 4-diphosphate. 2-C-Methyl-D-erythritol 2,4-cyclodiphosphate + 2 Reduced ferredoxin <=> 1-Hydroxy-2-methyl-2-butenyl 4-diphosphate + H2O + 2 Oxidized ferredoxin (R08689, EC 1.17.7.1). Catalysed by (E)-4-hydroxy-3-methylbut-2-enyl-diphosphate synthase: 129904093. Alternatively: 1-Hydroxy-2-methyl-2-butenyl 4-diphosphate + H2O + Oxidized flavodoxin <=> 2-C-Methyl-D-erythritol 2,4-cyclodiphosphate + Reduced flavodoxin (R10859, EC 1.17.7.3). Catalysed by (E)-4-hydroxy-3-methylbut-2-enyl-diphosphate synthase: 129904093.
7. 1-Hydroxy-2-methyl-2-butenyl 4-diphosphate <=> Isopentenyl diphosphate. 1-Hydroxy-2-methyl-2-butenyl 4-diphosphate + 2 Reduced ferredoxin + 2 H+ <=> Isopentenyl diphosphate + 2 Oxidized ferredoxin + H2O (R05884, EC 1.17.7.4). Catalysed by 4-hydroxy-3-methylbut-2-en-1-yl diphosphate reductase: 129885476.
8. Isopentenyl diphosphate <=> Dimethylallyl diphosphate (R01123, EC 5.3.3.2). Catalysed by isopentenyl-diphosphate Delta-isomerase: 129881117, 129902829.

## Lysine biosynthesis, DAP aminotransferase pathway, aspartate => lysine (module M00527, complete in this genome)
1. L-Aspartate <=> 4-Phospho-L-aspartate. ATP + L-Aspartate <=> ADP + 4-Phospho-L-aspartate (R00480, EC 2.7.2.4). Catalysed by aspartate kinase: 129887895; bifunctional aspartokinase / homoserine dehydrogenase 1: 129899142, 129902291.
2. 4-Phospho-L-aspartate <=> L-Aspartate 4-semialdehyde. L-Aspartate 4-semialdehyde + Orthophosphate + NADP+ <=> 4-Phospho-L-aspartate + NADPH + H+ (R02291, EC 1.2.1.11). Catalysed by aspartate-semialdehyde dehydrogenase: 129887894.
3. L-Aspartate 4-semialdehyde <=> (2S,4S)-4-Hydroxy-2,3,4,5-tetrahydrodipicolinate. L-Aspartate 4-semialdehyde + Pyruvate <=> (2S,4S)-4-Hydroxy-2,3,4,5-tetrahydrodipicolinate + H2O (R10147, EC 4.3.3.7). Catalysed by 4-hydroxy-tetrahydrodipicolinate synthase: 129877526, 129894328.
4. (2S,4S)-4-Hydroxy-2,3,4,5-tetrahydrodipicolinate <=> 2,3,4,5-Tetrahydrodipicolinate. 2,3,4,5-Tetrahydrodipicolinate + NAD+ + H2O <=> (2S,4S)-4-Hydroxy-2,3,4,5-tetrahydrodipicolinate + NADH + H+ (R04198, EC 1.17.1.8). Catalysed by 4-hydroxy-tetrahydrodipicolinate reductase: 129886255. Alternatively: 2,3,4,5-Tetrahydrodipicolinate + NADP+ + H2O <=> (2S,4S)-4-Hydroxy-2,3,4,5-tetrahydrodipicolinate + NADPH + H+ (R04199, EC 1.17.1.8). Catalysed by 4-hydroxy-tetrahydrodipicolinate reductase: 129886255.
5. 2,3,4,5-Tetrahydrodipicolinate <=> LL-2,6-Diaminoheptanedioate. LL-2,6-Diaminoheptanedioate + 2-Oxoglutarate <=> 2,3,4,5-Tetrahydrodipicolinate + L-Glutamate + H2O (R07613, EC 2.6.1.83). Catalysed by LL-diaminopimelate aminotransferase: 129900478, 129904239.
6. LL-2,6-Diaminoheptanedioate <=> meso-2,6-Diaminoheptanedioate (R02735, EC 5.1.1.7). Catalysed by diaminopimelate epimerase: 129882201.
7. meso-2,6-Diaminoheptanedioate <=> L-Lysine. meso-2,6-Diaminoheptanedioate <=> L-Lysine + CO2 (R00451, EC 4.1.1.20). Catalysed by diaminopimelate decarboxylase: 129885436.

## Deoxyribonucleotide biosynthesis, ADP/GDP/CDP/UDP => dATP/dGTP/dCTP/dUTP (module M00053, complete in this genome)
1. ADP <=> dADP. dADP + Thioredoxin disulfide + H2O <=> Thioredoxin + ADP (R02017, EC 1.17.4.1). Catalysed by ribonucleoside-diphosphate reductase subunit M1: 129870787, 129901606; ribonucleoside-diphosphate reductase subunit M2: 129872861, 129887179.
2. dADP <=> dATP. ATP + dADP <=> ADP + dATP (R01137, EC 2.7.4.6). Catalysed by nucleoside-diphosphate kinase: 129886775, 129890297, 129895259, 129899006.
3. New starting compound: GDP <=> dGDP. dGDP + Thioredoxin disulfide + H2O <=> GDP + Thioredoxin (R02019, EC 1.17.4.1). Catalysed by ribonucleoside-diphosphate reductase subunit M1: 129870787, 129901606; ribonucleoside-diphosphate reductase subunit M2: 129872861, 129887179.
4. dGDP <=> dGTP. ATP + dGDP <=> ADP + dGTP (R01857, EC 2.7.4.6). Catalysed by nucleoside-diphosphate kinase: 129886775, 129890297, 129895259, 129899006.
5. New starting compound: CDP <=> dCDP. dCDP + Thioredoxin disulfide + H2O <=> Thioredoxin + CDP (R02024, EC 1.17.4.1). Catalysed by ribonucleoside-diphosphate reductase subunit M1: 129870787, 129901606; ribonucleoside-diphosphate reductase subunit M2: 129872861, 129887179.
6. dCDP <=> dCTP. ATP + dCDP <=> ADP + dCTP (R02326, EC 2.7.4.6). Catalysed by nucleoside-diphosphate kinase: 129886775, 129890297, 129895259, 129899006.
7. New starting compound: UDP <=> dUDP. dUDP + Thioredoxin disulfide + H2O <=> Thioredoxin + UDP (R02018, EC 1.17.4.1). Catalysed by ribonucleoside-diphosphate reductase subunit M1: 129870787, 129901606; ribonucleoside-diphosphate reductase subunit M2: 129872861, 129887179.
8. dUDP <=> dUTP. ATP + dUDP <=> ADP + dUTP (R02331, EC 2.7.4.6). Catalysed by nucleoside-diphosphate kinase: 129886775, 129890297, 129895259, 129899006.

## Citrate cycle, first carbon oxidation, oxaloacetate => 2-oxoglutarate (module M00010, complete in this genome)
1. Oxaloacetate + Acetyl-CoA <=> Citrate. Citrate + CoA <=> Acetyl-CoA + H2O + Oxaloacetate (R00351, EC 2.3.3.1). Catalysed by citrate synthase: 129870297, 129886896, 129893225.
2. Citrate <=> Isocitrate. Citrate <=> cis-Aconitate + H2O (R01325, EC 4.2.1.3). Catalysed by aconitate hydratase: 129870042, 129891720, 129891762. Then: Isocitrate <=> cis-Aconitate + H2O (R01900, EC 4.2.1.3). Catalysed by aconitate hydratase: 129870042, 129891720, 129891762. Alternatively: Citrate <=> Isocitrate (R01324, EC 4.2.1.3). Catalysed by aconitate hydratase: 129870042, 129891720, 129891762.
3. Isocitrate <=> 2-Oxoglutarate. Isocitrate + NADP+ <=> Oxalosuccinate + NADPH + H+ (R01899, EC 1.1.1.42). Catalysed by isocitrate dehydrogenase: 129873800, 129887863, 129896315. Then: Oxalosuccinate <=> 2-Oxoglutarate + CO2 (R00268, EC 1.1.1.42). Catalysed by isocitrate dehydrogenase: 129873800, 129887863, 129896315. Alternatively: Isocitrate + NADP+ <=> 2-Oxoglutarate + CO2 + NADPH + H+ (R00267, EC 1.1.1.42). Catalysed by isocitrate dehydrogenase: 129873800, 129887863, 129896315. Alternatively: Isocitrate + NAD+ <=> 2-Oxoglutarate + CO2 + NADH + H+ (R00709, EC 1.1.1.41). Catalysed by isocitrate dehydrogenase (NAD+): 129873057, 129876164, 129880381, 129898587, 129899967.

## Ascorbate biosynthesis, plants, fructose-6P => ascorbate (module M00114, complete in this genome)
1. D-Fructose 6-phosphate <=> D-Mannose 6-phosphate. D-Mannose 6-phosphate <=> D-Fructose 6-phosphate (R00772, EC 5.3.1.8). Catalysed by mannose-6-phosphate isomerase: 129872288, 129874175, 129900772.
2. D-Mannose 6-phosphate <=> D-Mannose 1-phosphate (R01818, EC 5.4.2.8). Catalysed by phosphomannomutase: 129880666.
3. D-Mannose 1-phosphate <=> GDP-mannose. GTP + D-Mannose 1-phosphate <=> Diphosphate + GDP-mannose (R00885, EC 2.7.7.13). Catalysed by mannose-1-phosphate guanylyltransferase: 129882284, 129894931, 129895296.
4. GDP-mannose <=> GDP-L-galactose (R00889, EC 5.1.3.18). Catalysed by GDP-D-mannose 3', 5'-epimerase: 129883066, 129886329.
5. GDP-L-galactose <=> beta-L-Galactose 1-phosphate. GDP-L-galactose + D-Mannose 1-phosphate <=> beta-L-Galactose 1-phosphate + GDP-mannose (R07678, EC 2.7.7.69). Catalysed by GDP-L-galactose phosphorylase: 129874859, 129898685.
6. beta-L-Galactose 1-phosphate <=> L-Galactose. beta-L-Galactose 1-phosphate + H2O <=> L-Galactose + Orthophosphate (R07674, EC 3.1.3.93). Catalysed by inositol-phosphate phosphatase / L-galactose 1-phosphate phosphatase: 129870450, 129895996; inositol-phosphate phosphatase / L-galactose 1-phosphate phosphatase / histidinol-phosphatase: 129869928, 129885429.
7. L-Galactose <=> L-Galactono-1,4-lactone. L-Galactose + NAD+ <=> L-Galactono-1,4-lactone + NADH + H+ (R07675, EC 1.1.1.316). Catalysed by L-galactose dehydrogenase: 129885678.
8. L-Galactono-1,4-lactone <=> Ascorbate. L-Galactono-1,4-lactone + 2 Ferricytochrome c <=> Ascorbate + 2 Ferrocytochrome c + 2 H+ (R00640, EC 1.3.2.3). Catalysed by L-galactono-1,4-lactone dehydrogenase: 129876073.

## Gibberellin A12 biosynthesis, plants, GAPP => GA12 (module M00927, complete in this genome)
1. Geranylgeranyl diphosphate <=> ent-Copalyl diphosphate (R02068, EC 5.5.1.13). Catalysed by ent-copalyl diphosphate synthase: 129900365.
2. ent-Copalyl diphosphate <=> ent-Kaurene. ent-Copalyl diphosphate <=> ent-Kaurene + Diphosphate (R05092, EC 4.2.3.19). Catalysed by ent-kaurene synthase: 129888827, 129891651.
3. ent-Kaurene <=> Kaur-16-en-18-ol. ent-Kaurene + [Reduced NADPH---hemoprotein reductase] + Oxygen <=> Kaur-16-en-18-ol + [Oxidized NADPH---hemoprotein reductase] + H2O (R06291, EC 1.14.14.86). Catalysed by ent-kaurene oxidase: 129904487.
4. Kaur-16-en-18-ol <=> Kaur-16-en-18-al. Kaur-16-en-18-ol + [Reduced NADPH---hemoprotein reductase] + Oxygen <=> Kaur-16-en-18-al + [Oxidized NADPH---hemoprotein reductase] + 2 H2O (R06292, EC 1.14.14.86). Catalysed by ent-kaurene oxidase: 129904487.
5. Kaur-16-en-18-al <=> Kaur-16-en-18-oic acid. Kaur-16-en-18-al + [Reduced NADPH---hemoprotein reductase] + Oxygen <=> Kaur-16-en-18-oic acid + [Oxidized NADPH---hemoprotein reductase] + H2O (R06293, EC 1.14.14.86). Catalysed by ent-kaurene oxidase: 129904487.
6. Kaur-16-en-18-oic acid <=> ent-7alpha-Hydroxykaur-16-en-19-oic acid. Kaur-16-en-18-oic acid + [Reduced NADPH---hemoprotein reductase] + Oxygen <=> ent-7alpha-Hydroxykaur-16-en-19-oic acid + [Oxidized NADPH---hemoprotein reductase] + H2O (R06294, EC 1.14.14.107). Catalysed by ent-kaurenoic acid monooxygenase: 129886826, 129895083, 129900283.
7. ent-7alpha-Hydroxykaur-16-en-19-oic acid <=> Gibberellin A12 aldehyde. ent-7alpha-Hydroxykaur-16-en-19-oic acid + [Reduced NADPH---hemoprotein reductase] + Oxygen <=> Gibberellin A12 aldehyde + [Oxidized NADPH---hemoprotein reductase] + 2 H2O (R06295, EC 1.14.14.107). Catalysed by ent-kaurenoic acid monooxygenase: 129886826, 129895083, 129900283.
8. Gibberellin A12 aldehyde <=> Gibberellin A12. Gibberellin A12 aldehyde + [Reduced NADPH---hemoprotein reductase] + Oxygen <=> Gibberellin A12 + [Oxidized NADPH---hemoprotein reductase] + H2O (R06297, EC 1.14.14.107). Catalysed by ent-kaurenoic acid monooxygenase: 129886826, 129895083, 129900283.

## Gibberellin A4/A1 biosynthesis, plants, GA12/GA53 => GA4/GA1 (module M00928, complete in this genome)
1. Gibberellin A12 <=> Gibberellin A15 open lactone. Gibberellin A12 + 2-Oxoglutarate + Oxygen <=> Gibberellin A15 open lactone + Succinate + CO2 (R06322, EC 1.14.11.12). Catalysed by gibberellin-44 dioxygenase: 129881903, 129884752, 129895172, 129899517, 129903116.
2. Gibberellin A15 open lactone <=> Gibberellin A24. Gibberellin A15 open lactone + 2-Oxoglutarate + Oxygen <=> Gibberellin A24 + Succinate + CO2 + H2O (R06323, EC 1.14.11.12). Catalysed by gibberellin-44 dioxygenase: 129881903, 129884752, 129895172, 129899517, 129903116.
3. Gibberellin A24 <=> Gibberellin A9. Gibberellin A24 <=> Gibberellin A9 + CO2 (R06326, EC 1.14.11.12). Catalysed by gibberellin-44 dioxygenase: 129881903, 129884752, 129895172, 129899517, 129903116.
4. Gibberellin A9 <=> Gibberellin A4. Gibberellin A9 + 2-Oxoglutarate + Oxygen <=> Gibberellin A4 + Succinate + CO2 (R06336, EC 1.14.11.15). Catalysed by gibberellin 3beta-dioxygenase: 129877836, 129896765, 129900393.
5. New starting compound: Gibberellin A53 <=> Gibberellin A44 diacid. Gibberellin A53 + 2-Oxoglutarate + Oxygen <=> Gibberellin A44 diacid + Succinate + CO2 (R05097, EC 1.14.11.12). Catalysed by gibberellin-44 dioxygenase: 129881903, 129884752, 129895172, 129899517, 129903116.
6. Gibberellin A44 diacid <=> Gibberellin A19. Gibberellin A44 diacid + 2-Oxoglutarate + Oxygen <=> Gibberellin A19 + Succinate + CO2 + H2O (R03806, EC 1.14.11.12). Catalysed by gibberellin-44 dioxygenase: 129881903, 129884752, 129895172, 129899517, 129903116.
7. Gibberellin A19 <=> Gibberellin A20. Gibberellin A19 + 2 2-Oxoglutarate + 2 Oxygen <=> Gibberellin A20 + 3 CO2 + 2 Succinate + H2O (R03807, EC 1.14.11.12). Catalysed by gibberellin-44 dioxygenase: 129881903, 129884752, 129895172, 129899517, 129903116.
8. Gibberellin A20 <=> Gibberellin A1. Gibberellin A20 + 2-Oxoglutarate + Oxygen <=> Gibberellin A1 + Succinate + CO2 (R03009, EC 1.14.11.15). Catalysed by gibberellin 3beta-dioxygenase: 129877836, 129896765, 129900393.

## Shikimate pathway, phosphoenolpyruvate + erythrose-4P => chorismate (module M00022, complete in this genome)
1. Phosphoenolpyruvate + D-Erythrose 4-phosphate <=> 2-Dehydro-3-deoxy-D-arabino-heptonate 7-phosphate. Phosphoenolpyruvate + D-Erythrose 4-phosphate + H2O <=> 2-Dehydro-3-deoxy-D-arabino-heptonate 7-phosphate + Orthophosphate (R01826, EC 2.5.1.54). Catalysed by 3-deoxy-7-phosphoheptulonate synthase: 129885749, 129889264, 129898543, 129902058.
2. 2-Dehydro-3-deoxy-D-arabino-heptonate 7-phosphate <=> 3-Dehydroquinate. 2-Dehydro-3-deoxy-D-arabino-heptonate 7-phosphate <=> 3-Dehydroquinate + Orthophosphate (R03083, EC 4.2.3.4). Catalysed by 3-dehydroquinate synthase: 129872242.
3. 3-Dehydroquinate <=> 3-Dehydroshikimate. 3-Dehydroquinate <=> 3-Dehydroshikimate + H2O (R03084, EC 4.2.1.10). Catalysed by 3-dehydroquinate dehydratase / shikimate dehydrogenase: 129877262, 129887241, 129898626.
4. 3-Dehydroshikimate <=> Shikimate. Shikimate + NADP+ <=> 3-Dehydroshikimate + NADPH + H+ (R02413, EC 1.1.1.25). Catalysed by 3-dehydroquinate dehydratase / shikimate dehydrogenase: 129877262, 129887241, 129898626.
5. Shikimate <=> Shikimate 3-phosphate. ATP + Shikimate <=> ADP + Shikimate 3-phosphate (R02412, EC 2.7.1.71). Catalysed by shikimate kinase: 129902089.
6. Shikimate 3-phosphate <=> 5-O-(1-Carboxyvinyl)-3-phosphoshikimate. Phosphoenolpyruvate + Shikimate 3-phosphate <=> Orthophosphate + 5-O-(1-Carboxyvinyl)-3-phosphoshikimate (R03460, EC 2.5.1.19). Catalysed by 3-phosphoshikimate 1-carboxyvinyltransferase: 129880755, 129886692.
7. 5-O-(1-Carboxyvinyl)-3-phosphoshikimate <=> Chorismate. 5-O-(1-Carboxyvinyl)-3-phosphoshikimate <=> Chorismate + Orthophosphate (R01714, EC 4.2.3.5). Catalysed by chorismate synthase: 129870122, 129903495.
